Pathway: Oxidative phosphorylation - Micromonospora sp. SH-82
KEGG pathway micn00190
Organism: Micromonospora sp. SH-82 (Prokaryotes > Bacteria > Actinomycetota > Micromonospora)
Genes are placed on KEGG's reference pathway by orthology. The organism may not use every step.
Only part of this genome's gene assignments is listed here.
Class: Metabolism > Energy metabolism

Reactions:
Succinate + Quinone => Fumarate + Hydroquinone. Quinone + Succinate <=> Hydroquinone + Fumarate (R02164, EC 1.3.5.1). Catalysed by succinate dehydrogenase flavoprotein subunit: WHN02_13045.
Ubiquinone + NADH + H+ => Ubiquinol + NAD+. Ubiquinone + NADH + H+ + 4 H+ <=> Ubiquinol + NAD+ + 4 H+ (R11945, EC 7.1.1.2). Catalysed by NADH-quinone oxidoreductase subunit A: ndhC (WHN02_07915); NADH-quinone oxidoreductase subunit E: nuoE (WHN02_06620); NADH-quinone oxidoreductase subunit F: nuoF (WHN02_06625); NADH-quinone oxidoreductase subunit K: nuoK (WHN02_01825), nuoK (WHN02_06650).

Other genes on the map:
cydB (WHN02_18625): cytochrome bd ubiquinol oxidase subunit II [K00426; EC 7.1.1.7]
atpB (WHN02_27315): F-type H+-transporting ATPase subunit a [K02108]
atpE (WHN02_27310): F-type H+-transporting ATPase subunit c [K02110]
atpA (WHN02_27295): F-type H+/Na+-transporting ATPase subunit alpha [K02111; EC 7.1.2.2, 7.2.2.1]
atpD (WHN02_27285): F-type H+/Na+-transporting ATPase subunit beta [K02112; EC 7.1.2.2, 7.2.2.1]
ctaD (WHN02_09835): cytochrome c oxidase subunit I [K02274; EC 7.1.1.9]
ctaD (WHN02_19610): cytochrome c oxidase subunit I [K02274; EC 7.1.1.9]
coxB (WHN02_24765): cytochrome c oxidase subunit II [K02275; EC 7.1.1.9]
ppk2 (WHN02_26235): polyphosphate kinase [K22468; EC 2.7.4.34]
WHN02_24760: cytochrome c oxidase subunit 4 [K27109; EC 7.1.1.9]

Modules complete in this genome:
NADH:quinone oxidoreductase, prokaryotes (M00144)
Cytochrome c oxidase, prokaryotes (M00155)
F-type ATPase, prokaryotes and chloroplasts (M00157)
